A KEGG organism pathway
Organism: Candidatus Moranella endobia PCVAL (Prokaryotes > Bacteria > Enterobacteria > Moranella)
Projected from a reference pathway through KEGG orthologs, so not all of it need apply to this organism.
Only part of this genome's gene assignments is listed here.

## Genes
  ligA (MPC_482): DNA ligase (NAD+) [K01972; EC 6.5.1.2]
  dnaE (MPC_173): DNA polymerase III subunit alpha [K02337; EC 2.7.7.7]
  dnaN (MPC_325): DNA polymerase III subunit beta [K02338; EC 2.7.7.7]
  holC (MPC_286): DNA polymerase III subunit chi [K02339; EC 2.7.7.7]
  holA (MPC_444): DNA polymerase III subunit delta [K02340; EC 2.7.7.7]
  holB (MPC_460): DNA polymerase III subunit delta' [K02341; EC 2.7.7.7]
  dnaQ (MPC_448): DNA polymerase III subunit epsilon [K02342; EC 2.7.7.7]
  dnaX (MPC_369): DNA polymerase III subunit gamma/tau [K02343; EC 2.7.7.7]
  holD (MPC_099): DNA polymerase III subunit psi [K02344; EC 2.7.7.7]
  ssb (MPC_332): single-strand DNA-binding protein [K03111]
  mutS (MPC_458): DNA mismatch repair protein MutS [K03555]
  mutL (MPC_400): DNA mismatch repair protein MutL [K03572]
  uvrD (MPC_335): ATP-dependent DNA helicase UvrD/PcrA/SRS2 [K03657; EC 5.6.2.4]
  recJ (MPC_193): single-stranded-DNA-specific exonuclease [K07462; EC 3.1.-.-]

Name of this pathway: Mismatch repair - Candidatus Moranella endobia PCVAL
KEGG pathway meo03430
Class: Genetic Information Processing > Replication and repair
